Pentose phosphate pathway in Jonquetella anthropi DSM 22815
Subsystem of EMBL GEMs Jonquetella anthropi DSM 22815, a genome-scale metabolic model of Jonquetella anthropi DSM 22815. It holds 6 reactions and 7 genes.
The model file names no subsystems; reactions are grouped by the subsystem or pathway that their identifiers have in BiGG, VMH, KEGG or MetaCyc, so a group may be only a fragment of its pathway.

1. Ribulose 5-phosphate 3-epimerase, EC 5.1.3.1
   D-Ribulose 5-phosphate <=> D-Xylulose 5-phosphate  (cytosol)
   Genes: WP_008523395.1

2. Transketolase, EC 2.2.1.1
   Alpha-D-Ribose 5-phosphate + D-Xylulose 5-phosphate <=> Glyceraldehyde 3-phosphate + Sedoheptulose 7-phosphate  (cytosol)
   Genes: WP_008522698.1 or (WP_008521466.1 and WP_008521467.1)

3. Transaldolase, EC 2.2.1.2
   Glyceraldehyde 3-phosphate + Sedoheptulose 7-phosphate <=> D-Erythrose 4-phosphate + D-Fructose 6-phosphate  (cytosol)
   Genes: WP_008523362.1

4. Sedoheptulose 1,7-bisphosphate D-glyceraldehyde-3-phosphate-lyase, EC 4.1.2.13
   Sedoheptulose 1,7-bisphosphate <=> Dihydroxyacetone phosphate + D-Erythrose 4-phosphate  (cytosol)
   Genes: WP_008520879.1

5. Transketolase, EC 2.2.1.1
   D-Erythrose 4-phosphate + D-Xylulose 5-phosphate <=> D-Fructose 6-phosphate + Glyceraldehyde 3-phosphate  (cytosol)
   Genes: WP_008522698.1 or (WP_008521466.1 and WP_008521467.1)

6. Phosphofructokinase (s7p), EC 2.7.1.11
   ATP + Sedoheptulose 7-phosphate => ADP + H+ + Sedoheptulose 1,7-bisphosphate  (cytosol)
   Genes: WP_008522880.1

Genes: WP_008520879.1, WP_008522880.1, WP_008523395.1, WP_008523362.1, WP_008522698.1, WP_008521466.1, WP_008521467.1